A KEGG organism pathway
Organism: Pseudomonas protegens CHA0 (Prokaryotes > Bacteria > other Gammaproteobacteria > Pseudomonas)
Genes are placed on KEGG's reference pathway by orthology. The organism may not use every step.

[Reaction sequence 1]
Step 1: Pyruvate => (S)-2-Acetolactate. (S)-2-Acetolactate + CO2 <=> 2 Pyruvate (R00226, EC 2.2.1.6). Catalysed by acetolactate synthase I/II/III large subunit: ilvB2 (PFLCHA0_c47920), ilvB3 (PFLCHA0_c49930), ilvI (PFLCHA0_c52270); acetolactate synthase I/III small subunit: ilvH (PFLCHA0_c52260).
Step 2: (S)-2-Acetolactate <=> 3-Hydroxy-3-methyl-2-oxobutanoic acid (R05071, EC 1.1.1.86). Catalysed by ketol-acid reductoisomerase: ilvC (PFLCHA0_c52250).
Step 3: 3-Hydroxy-3-methyl-2-oxobutanoic acid => (R)-2,3-Dihydroxy-3-methylbutanoate. (R)-2,3-Dihydroxy-3-methylbutanoate + NADP+ <=> 3-Hydroxy-3-methyl-2-oxobutanoic acid + NADPH + H+ (R04440, EC 1.1.1.86). Catalysed by ketol-acid reductoisomerase: ilvC.
Alternative to steps 2-3: (S)-2-Acetolactate => (R)-2,3-Dihydroxy-3-methylbutanoate. (R)-2,3-Dihydroxy-3-methylbutanoate + NADP+ <=> (S)-2-Acetolactate + NADPH + H+ (R04439, EC 1.1.1.86). Catalysed by ketol-acid reductoisomerase: ilvC.
Step 4: (R)-2,3-Dihydroxy-3-methylbutanoate => 3-Methyl-2-oxobutanoic acid. (R)-2,3-Dihydroxy-3-methylbutanoate <=> 3-Methyl-2-oxobutanoic acid + H2O (R04441, EC 4.2.1.9). Catalysed by dihydroxy-acid dehydratase: ilvD (PFLCHA0_c58310).
Step 5: 3-Methyl-2-oxobutanoic acid <=> L-Valine. L-Valine + 2-Oxoglutarate <=> 3-Methyl-2-oxobutanoic acid + L-Glutamate (R01214, EC 2.6.1.42). Catalysed by branched-chain amino acid aminotransferase: ilvE (PFLCHA0_c25930).
Step 6: New starting compound: 2-Oxobutanoate => (S)-2-Aceto-2-hydroxybutanoate. Pyruvate + 2-Oxobutanoate <=> (S)-2-Aceto-2-hydroxybutanoate + CO2 (R08648, EC 2.2.1.6). Catalysed by acetolactate synthase I/II/III large subunit: ilvB2, ilvB3, ilvI; acetolactate synthase I/III small subunit: ilvH.
Step 7: (S)-2-Aceto-2-hydroxybutanoate <=> (R)-3-Hydroxy-3-methyl-2-oxopentanoate (R05069, EC 1.1.1.86). Catalysed by ketol-acid reductoisomerase: ilvC.
Step 8: (R)-3-Hydroxy-3-methyl-2-oxopentanoate => (R)-2,3-Dihydroxy-3-methylpentanoate. (R)-2,3-Dihydroxy-3-methylpentanoate + NADP+ <=> (R)-3-Hydroxy-3-methyl-2-oxopentanoate + NADPH + H+ (R05068, EC 1.1.1.86). Catalysed by ketol-acid reductoisomerase: ilvC.
Step 9: (R)-2,3-Dihydroxy-3-methylpentanoate => (S)-3-Methyl-2-oxopentanoic acid. (R)-2,3-Dihydroxy-3-methylpentanoate <=> (S)-3-Methyl-2-oxopentanoic acid + H2O (R05070, EC 4.2.1.9). Catalysed by dihydroxy-acid dehydratase: ilvD.
Step 10: (S)-3-Methyl-2-oxopentanoic acid <=> L-Isoleucine. L-Isoleucine + 2-Oxoglutarate <=> (S)-3-Methyl-2-oxopentanoic acid + L-Glutamate (R02199, EC 2.6.1.42). Catalysed by branched-chain amino acid aminotransferase: ilvE.

[Reaction sequence 2]
Step 1: L-Aspartate => 4-Phospho-L-aspartate. ATP + L-Aspartate <=> ADP + 4-Phospho-L-aspartate (R00480, EC 2.7.2.4). Catalysed by aspartate kinase: lysC (PFLCHA0_c45770).
Step 2: 4-Phospho-L-aspartate => L-Aspartate 4-semialdehyde. L-Aspartate 4-semialdehyde + Orthophosphate + NADP+ <=> 4-Phospho-L-aspartate + NADPH + H+ (R02291, EC 1.2.1.11). Catalysed by aspartate-semialdehyde dehydrogenase: asd (PFLCHA0_c21140).
Step 3: L-Aspartate 4-semialdehyde => (2S,4S)-4-Hydroxy-2,3,4,5-tetrahydrodipicolinate. L-Aspartate 4-semialdehyde + Pyruvate <=> (2S,4S)-4-Hydroxy-2,3,4,5-tetrahydrodipicolinate + H2O (R10147, EC 4.3.3.7). Catalysed by 4-hydroxy-tetrahydrodipicolinate synthase: dapA1 (PFLCHA0_c14310), dapA3 (PFLCHA0_c14930), dapA4 (PFLCHA0_c33500).
Step 4: (2S,4S)-4-Hydroxy-2,3,4,5-tetrahydrodipicolinate => 2,3,4,5-Tetrahydrodipicolinate. 2,3,4,5-Tetrahydrodipicolinate + NAD+ + H2O <=> (2S,4S)-4-Hydroxy-2,3,4,5-tetrahydrodipicolinate + NADH + H+ (R04198, EC 1.17.1.8). Catalysed by 4-hydroxy-tetrahydrodipicolinate reductase: dapB (PFLCHA0_c08430). Alternatively: 2,3,4,5-Tetrahydrodipicolinate + NADP+ + H2O <=> (2S,4S)-4-Hydroxy-2,3,4,5-tetrahydrodipicolinate + NADPH + H+ (R04199, EC 1.17.1.8). Catalysed by 4-hydroxy-tetrahydrodipicolinate reductase: dapB.
Step 5: 2,3,4,5-Tetrahydrodipicolinate => N-Succinyl-2-L-amino-6-oxoheptanedioate. Succinyl-CoA + 2,3,4,5-Tetrahydrodipicolinate + H2O <=> CoA + N-Succinyl-2-L-amino-6-oxoheptanedioate (R04365, EC 2.3.1.117). Catalysed by 2,3,4,5-tetrahydropyridine-2,6-dicarboxylate N-succinyltransferase: PFLCHA0_c11900.
Step 6: N-Succinyl-2-L-amino-6-oxoheptanedioate => N-Succinyl-LL-2,6-diaminoheptanedioate. N-Succinyl-LL-2,6-diaminoheptanedioate + 2-Oxoglutarate <=> N-Succinyl-2-L-amino-6-oxoheptanedioate + L-Glutamate (R04475, EC 2.6.1.17). Catalysed by acetylornithine/N-succinyldiaminopimelate aminotransferase: argD1 (PFLCHA0_c25210), argD4 (PFLCHA0_c56320); N-succinyldiaminopimelate aminotransferase: dapL (PFLCHA0_c11930).
Step 7: N-Succinyl-LL-2,6-diaminoheptanedioate => LL-2,6-Diaminoheptanedioate. N-Succinyl-LL-2,6-diaminoheptanedioate + H2O <=> Succinate + LL-2,6-Diaminoheptanedioate (R02734, EC 3.5.1.18). Catalysed by succinyl-diaminopimelate desuccinylase: dapE (PFLCHA0_c11850).
Step 8: LL-2,6-Diaminoheptanedioate <=> meso-2,6-Diaminoheptanedioate (R02735, EC 5.1.1.7). Catalysed by diaminopimelate epimerase: dapF1 (PFLCHA0_c26020), PFLCHA0_c40940, dapF2 (PFLCHA0_c59730).
Step 9: meso-2,6-Diaminoheptanedioate => L-Lysine. meso-2,6-Diaminoheptanedioate <=> L-Lysine + CO2 (R00451, EC 4.1.1.20). Catalysed by diaminopimelate decarboxylase: lysA1 (PFLCHA0_c23830), lysA2 (PFLCHA0_c59720).

[Reaction sequence 3 (genes listed for only part of it)]
Step 1: L-Aspartate => 4-Phospho-L-aspartate. Reaction R00480 (lysC), as in step 1 of reaction sequence 2.
Step 2: 4-Phospho-L-aspartate => L-Aspartate 4-semialdehyde. Reaction R02291 (asd), as in step 2 of reaction sequence 2.
Step 3: L-Aspartate 4-semialdehyde => L-Homoserine. L-Homoserine + NAD+ <=> L-Aspartate 4-semialdehyde + NADH + H+ (R01773, EC 1.1.1.3). Catalysed by homoserine dehydrogenase: hom1 (PFLCHA0_c11230), hom2 (PFLCHA0_c38630). Alternatively: L-Homoserine + NADP+ <=> L-Aspartate 4-semialdehyde + NADPH + H+ (R01775, EC 1.1.1.3). Catalysed by homoserine dehydrogenase: hom1, hom2.
Step 4: L-Homoserine => O-Succinyl-L-homoserine. Succinyl-CoA + L-Homoserine <=> CoA + O-Succinyl-L-homoserine (R01777, EC 2.3.1.46). Catalysed by homoserine O-acetyltransferase/O-succinyltransferase: PFLCHA0_c33710, metX (PFLCHA0_c57960).
Step 5: O-Succinyl-L-homoserine => L-Cystathionine. O-Succinyl-L-homoserine + L-Cysteine <=> L-Cystathionine + Succinate (R03260, EC 2.5.1.48). Catalysed by cystathionine gamma-synthase: mccB (PFLCHA0_c38680).
Step 6: From the product of step 3: L-Homoserine => O-Phospho-L-homoserine. ATP + L-Homoserine <=> ADP + O-Phospho-L-homoserine (R01771, EC 2.7.1.39). Catalysed by phosphoserine / homoserine phosphotransferase: PFLCHA0_c18860; homoserine kinase type II: thrB (PFLCHA0_c00800).
Step 7: O-Phospho-L-homoserine => L-Cystathionine. Reaction R13363. No gene is listed for this step.
Step 8: L-Cystathionine => L-Homocysteine. L-Cystathionine + H2O <=> L-Homocysteine + Ammonia + Pyruvate (R01286, EC 4.4.1.13). Catalysed by cysteine-S-conjugate beta-lyase: patB (PFLCHA0_c35040).
Step 9: L-Homocysteine => L-Methionine. 5-Methyltetrahydrofolate + L-Homocysteine <=> Tetrahydrofolate + L-Methionine (R00946, EC 2.1.1.13). Catalysed by 5-methyltetrahydrofolate--homocysteine methyltransferase: metH (PFLCHA0_c37040). Alternatively: 5-Methyltetrahydropteroyltri-L-glutamate + L-Homocysteine <=> Tetrahydropteroyltri-L-glutamate + L-Methionine (R04405, EC 2.1.1.14). Catalysed by 5-methyltetrahydropteroyltriglutamate--homocysteine methyltransferase: metE1 (PFLCHA0_c24630), metE2 (PFLCHA0_c35520).

[Reaction sequence 4]
Step 1: 5-Phospho-alpha-D-ribose 1-diphosphate => 1-(5-Phospho-D-ribosyl)-ATP. 1-(5-Phospho-D-ribosyl)-ATP + Diphosphate <=> ATP + 5-Phospho-alpha-D-ribose 1-diphosphate (R01071, EC 2.4.2.17). Catalysed by ATP phosphoribosyltransferase: hisG (PFLCHA0_c09420); ATP phosphoribosyltransferase regulatory subunit: hisZ (PFLCHA0_c05790).
Step 2: 1-(5-Phospho-D-ribosyl)-ATP => Phosphoribosyl-AMP. 1-(5-Phospho-D-ribosyl)-ATP + H2O <=> Phosphoribosyl-AMP + Diphosphate (R04035, EC 3.6.1.31). Catalysed by phosphoribosyl-ATP pyrophosphohydrolase: hisE (PFLCHA0_c04300).
Step 3: Phosphoribosyl-AMP => 5-(5-Phospho-D-ribosylaminoformimino)-1-(5-phosphoribosyl)-imidazole-4-carboxamide. Phosphoribosyl-AMP + H2O <=> 5-(5-Phospho-D-ribosylaminoformimino)-1-(5-phosphoribosyl)-imidazole-4-carboxamide (R04037, EC 3.5.4.19). Catalysed by phosphoribosyl-AMP cyclohydrolase: hisI1 (PFLCHA0_c04310), hisI2 (PFLCHA0_c61420).
Step 4: 5-(5-Phospho-D-ribosylaminoformimino)-1-(5-phosphoribosyl)-imidazole-4-carboxamide <=> N-(5'-Phospho-D-1'-ribulosylformimino)-5-amino-1-(5''-phospho-D-ribosyl)-4-imidazolecarboxamide (R04640, EC 5.3.1.16). Catalysed by phosphoribosylformimino-5-aminoimidazole carboxamide ribotide isomerase: hisA (PFLCHA0_c03710).
Step 5: N-(5'-Phospho-D-1'-ribulosylformimino)-5-amino-1-(5''-phospho-D-ribosyl)-4-imidazolecarboxamide => D-erythro-1-(Imidazol-4-yl)glycerol 3-phosphate. N-(5'-Phospho-D-1'-ribulosylformimino)-5-amino-1-(5''-phospho-D-ribosyl)-4-imidazolecarboxamide + L-Glutamine <=> D-erythro-1-(Imidazol-4-yl)glycerol 3-phosphate + 1-(5'-Phosphoribosyl)-5-amino-4-imidazolecarboxamide + L-Glutamate (R04558, EC 4.3.2.10). Catalysed by imidazole glycerol-phosphate synthase subunit HisF: hisF (PFLCHA0_c03720); imidazole glycerol-phosphate synthase subunit HisH: hisH (PFLCHA0_c03690).
Step 6: D-erythro-1-(Imidazol-4-yl)glycerol 3-phosphate => 3-(Imidazol-4-yl)-2-oxopropyl phosphate. D-erythro-1-(Imidazol-4-yl)glycerol 3-phosphate <=> 3-(Imidazol-4-yl)-2-oxopropyl phosphate + H2O (R03457, EC 4.2.1.19). Catalysed by imidazoleglycerol-phosphate dehydratase: hisB (PFLCHA0_c03680).
Step 7: 3-(Imidazol-4-yl)-2-oxopropyl phosphate => L-Histidinol phosphate. L-Histidinol phosphate + 2-Oxoglutarate <=> 3-(Imidazol-4-yl)-2-oxopropyl phosphate + L-Glutamate (R03243, EC 2.6.1.9). Catalysed by histidinol-phosphate aminotransferase: hisC1 (PFLCHA0_c09450), hisC2 (PFLCHA0_c43830).
Step 8: L-Histidinol phosphate => L-Histidinol. L-Histidinol phosphate + H2O <=> L-Histidinol + Orthophosphate (R03013, EC 3.1.3.15). Catalysed by histidinol-phosphatase: PFLCHA0_c44630, PFLCHA0_c58550.
Step 9: L-Histidinol => L-Histidinal. L-Histidinol + NAD+ <=> L-Histidinal + NADH + H+ (R03012, EC 1.1.1.23). Catalysed by histidinol dehydrogenase: hisD (PFLCHA0_c09440).
Step 10: L-Histidinal => L-Histidine. L-Histidinal + H2O + NAD+ <=> L-Histidine + NADH + H+ (R01163, EC 1.1.1.23). Catalysed by histidinol dehydrogenase: hisD.

[Reaction sequence 5]
Step 1: Phosphoenolpyruvate + D-Erythrose 4-phosphate => 2-Dehydro-3-deoxy-D-arabino-heptonate 7-phosphate. Phosphoenolpyruvate + D-Erythrose 4-phosphate + H2O <=> 2-Dehydro-3-deoxy-D-arabino-heptonate 7-phosphate + Orthophosphate (R01826, EC 2.5.1.54). Catalysed by 3-deoxy-7-phosphoheptulonate synthase: aroF1 (PFLCHA0_c36100), aroH (PFLCHA0_c43180), aroF2 (PFLCHA0_c43390).
Step 2: 2-Dehydro-3-deoxy-D-arabino-heptonate 7-phosphate => 3-Dehydroquinate. 2-Dehydro-3-deoxy-D-arabino-heptonate 7-phosphate <=> 3-Dehydroquinate + Orthophosphate (R03083, EC 4.2.3.4). Catalysed by 3-dehydroquinate synthase: aroB1 (PFLCHA0_c04580), aroB2 (PFLCHA0_c54920).
Step 3: 3-Dehydroquinate => 3-Dehydroshikimate. 3-Dehydroquinate <=> 3-Dehydroshikimate + H2O (R03084, EC 4.2.1.10). Catalysed by 3-dehydroquinate dehydratase II: aroQ1 (PFLCHA0_c06830), aroQ2 (PFLCHA0_c53530).
Step 4: 3-Dehydroshikimate => Shikimate. Shikimate + NADP+ <=> 3-Dehydroshikimate + NADPH + H+ (R02413, EC 1.1.1.25). Catalysed by shikimate dehydrogenase: aroE1 (PFLCHA0_c00290), PFLCHA0_c40630.
Step 5: Shikimate => Shikimate 3-phosphate. ATP + Shikimate <=> ADP + Shikimate 3-phosphate (R02412, EC 2.7.1.71). Catalysed by shikimate kinase: aroK (PFLCHA0_c04570).
Step 6: Shikimate 3-phosphate => 5-O-(1-Carboxyvinyl)-3-phosphoshikimate. Phosphoenolpyruvate + Shikimate 3-phosphate <=> Orthophosphate + 5-O-(1-Carboxyvinyl)-3-phosphoshikimate (R03460, EC 2.5.1.19). Catalysed by 3-phosphoshikimate 1-carboxyvinyltransferase: aroA2 (PFLCHA0_c47270); cyclohexadieny/prephenate dehydrogenase / 3-phosphoshikimate 1-carboxyvinyltransferase: aroA1 (PFLCHA0_c43820).
Step 7: 5-O-(1-Carboxyvinyl)-3-phosphoshikimate => Chorismate. 5-O-(1-Carboxyvinyl)-3-phosphoshikimate <=> Chorismate + Orthophosphate (R01714, EC 4.2.3.5). Catalysed by chorismate synthase: aroC (PFLCHA0_c44200).

[Reaction sequence 6]
Step 1: Chorismate => Anthranilate. Chorismate + Ammonia <=> Anthranilate + Pyruvate + H2O (R00985, EC 4.1.3.27). Catalysed by anthranilate synthase component I: trpE (PFLCHA0_c55820); anthranilate synthase component II: trpG (PFLCHA0_c55760). Alternatively: Chorismate + L-Glutamine <=> Anthranilate + Pyruvate + L-Glutamate (R00986, EC 4.1.3.27). Catalysed by anthranilate synthase component I: trpE; anthranilate synthase component II: trpG.
Step 2: Anthranilate => N-(5-Phospho-D-ribosyl)anthranilate. N-(5-Phospho-D-ribosyl)anthranilate + Diphosphate <=> Anthranilate + 5-Phospho-alpha-D-ribose 1-diphosphate (R01073, EC 2.4.2.18). Catalysed by anthranilate phosphoribosyltransferase: trpD (PFLCHA0_c55750).
Step 3: N-(5-Phospho-D-ribosyl)anthranilate <=> 1-(2-Carboxyphenylamino)-1-deoxy-D-ribulose 5-phosphate (R03509, EC 5.3.1.24). Catalysed by phosphoribosylanthranilate isomerase: trpF (PFLCHA0_c21190).
Step 4: 1-(2-Carboxyphenylamino)-1-deoxy-D-ribulose 5-phosphate => Indoleglycerol phosphate. 1-(2-Carboxyphenylamino)-1-deoxy-D-ribulose 5-phosphate <=> Indoleglycerol phosphate + CO2 + H2O (R03508, EC 4.1.1.48). Catalysed by indole-3-glycerol phosphate synthase: trpC (PFLCHA0_c55740).
Step 5: Indoleglycerol phosphate => L-Tryptophan. L-Serine + Indoleglycerol phosphate <=> L-Tryptophan + D-Glyceraldehyde 3-phosphate + H2O (R02722, EC 4.2.1.20). Catalysed by tryptophan synthase alpha chain: trpA (PFLCHA0_c00370); tryptophan synthase beta chain: trpB (PFLCHA0_c00380).

[Reaction sequence 7]
Step 1: L-Glutamate => N-Acetyl-L-glutamate. Acetyl-CoA + L-Glutamate <=> CoA + N-Acetyl-L-glutamate (R00259, EC 2.3.1.1). Catalysed by glutamate N-acetyltransferase / amino-acid N-acetyltransferase: argJ (PFLCHA0_c47600); amino-acid N-acetyltransferase: argA (PFLCHA0_c58950).
Step 2: N-Acetyl-L-glutamate => N-Acetyl-L-glutamate 5-phosphate. ATP + N-Acetyl-L-glutamate <=> ADP + N-Acetyl-L-glutamate 5-phosphate (R02649, EC 2.7.2.8). Catalysed by acetylglutamate kinase: argB (PFLCHA0_c60140).
Step 3: N-Acetyl-L-glutamate 5-phosphate => N-Acetyl-L-glutamate 5-semialdehyde. N-Acetyl-L-glutamate 5-semialdehyde + Orthophosphate + NADP+ <=> N-Acetyl-L-glutamate 5-phosphate + NADPH + H+ (R03443, EC 1.2.1.38). Catalysed by N-acetyl-gamma-glutamyl-phosphate reductase: argC (PFLCHA0_c55640).
Step 4: N-Acetyl-L-glutamate 5-semialdehyde => N-Acetylornithine. N-Acetylornithine + 2-Oxoglutarate <=> N-Acetyl-L-glutamate 5-semialdehyde + L-Glutamate (R02283, EC 2.6.1.11). Catalysed by acetylornithine/N-succinyldiaminopimelate aminotransferase: argD1, argD4.
Step 5: N-Acetylornithine => L-Ornithine. N-Acetylornithine + H2O <=> Acetate + L-Ornithine (R00669, EC 3.5.1.16). Catalysed by acetylornithine deacetylase: argE1 (PFLCHA0_c35660), argE2 (PFLCHA0_c58960). Alternatively: N-Acetylornithine + L-Glutamate <=> L-Ornithine + N-Acetyl-L-glutamate (R02282, EC 2.3.1.35). Catalysed by glutamate N-acetyltransferase / amino-acid N-acetyltransferase: argJ.

[Reaction sequence 8]
Step 1: Glycerone phosphate <=> D-Glyceraldehyde 3-phosphate. D-Glyceraldehyde 3-phosphate <=> Glycerone phosphate (R01015, EC 5.3.1.1). Catalysed by triosephosphate isomerase (TIM): tpiA (PFLCHA0_c08530).
Step 2: D-Glyceraldehyde 3-phosphate <=> 3-Phospho-D-glyceroyl phosphate. D-Glyceraldehyde 3-phosphate + Orthophosphate + NAD+ <=> 3-Phospho-D-glyceroyl phosphate + NADH + H+ (R01061, EC 1.2.1.12). Catalysed by glyceraldehyde 3-phosphate dehydrogenase (phosphorylating): gap1 (PFLCHA0_c20100), gap2 (PFLCHA0_c46980).
Step 3: 3-Phospho-D-glyceroyl phosphate <=> 3-Phospho-D-glycerate. ATP + 3-Phospho-D-glycerate <=> ADP + 3-Phospho-D-glyceroyl phosphate (R01512, EC 2.7.2.3). Catalysed by phosphoglycerate kinase: pgk (PFLCHA0_c57380).
Step 4: 3-Phospho-D-glycerate <=> 2-Phospho-D-glycerate. 2-Phospho-D-glycerate <=> 3-Phospho-D-glycerate (R01518, EC 5.4.2.12). Catalysed by 2,3-bisphosphoglycerate-independent phosphoglycerate mutase: gpmI (PFLCHA0_c03780).
Step 5: 2-Phospho-D-glycerate <=> Phosphoenolpyruvate. 2-Phospho-D-glycerate <=> Phosphoenolpyruvate + H2O (R00658, EC 4.2.1.11). Catalysed by enolase 1/2/3: eno (PFLCHA0_c12170).
Step 6: Phosphoenolpyruvate => Pyruvate. ATP + Pyruvate <=> ADP + Phosphoenolpyruvate (R00200, EC 2.7.1.40). Catalysed by pyruvate kinase: pyk (PFLCHA0_c17350), pykA (PFLCHA0_c47770).

[Reaction sequence 9]
Step 1: D-Fructose 6-phosphate + D-Glyceraldehyde 3-phosphate <=> D-Erythrose 4-phosphate + D-Xylulose 5-phosphate (R01067, EC 2.2.1.1). Catalysed by transketolase: PFLCHA0_c22460, tktA (PFLCHA0_c57400).
Step 2: D-Erythrose 4-phosphate + D-Fructose 6-phosphate <=> Sedoheptulose 7-phosphate + D-Glyceraldehyde 3-phosphate. Sedoheptulose 7-phosphate + D-Glyceraldehyde 3-phosphate <=> D-Erythrose 4-phosphate + D-Fructose 6-phosphate (R08575, EC 2.2.1.2). Catalysed by transaldolase: tal (PFLCHA0_c20290).
Step 3: Sedoheptulose 7-phosphate + D-Glyceraldehyde 3-phosphate <=> D-Ribose 5-phosphate + D-Xylulose 5-phosphate (R01641, EC 2.2.1.1). Catalysed by transketolase: PFLCHA0_c22460, tktA.
Step 4: D-Xylulose 5-phosphate <=> D-Ribulose 5-phosphate. D-Ribulose 5-phosphate <=> D-Xylulose 5-phosphate (R01529, EC 5.1.3.1). Catalysed by ribulose-phosphate 3-epimerase: rpe (PFLCHA0_c55840).
Step 5: D-Ribulose 5-phosphate <=> D-Ribose 5-phosphate. D-Ribose 5-phosphate <=> D-Ribulose 5-phosphate (R01056, EC 5.3.1.6). Catalysed by ribose 5-phosphate isomerase A: rpiA (PFLCHA0_c58600).

[Reaction sequence 10]
Step 1: 3-Phospho-D-glycerate <=> 3-Phosphonooxypyruvate. 3-Phospho-D-glycerate + NAD+ <=> 3-Phosphonooxypyruvate + NADH + H+ (R01513, EC 1.1.1.95). Catalysed by D-3-phosphoglycerate dehydrogenase / 2-oxoglutarate reductase: serA2 (PFLCHA0_c58650).
Step 2: 3-Phosphonooxypyruvate <=> O-Phospho-L-serine. O-Phospho-L-serine + 2-Oxoglutarate <=> 3-Phosphonooxypyruvate + L-Glutamate (R04173, EC 2.6.1.52). Catalysed by phosphoserine aminotransferase: serC (PFLCHA0_c43850).
Step 3: O-Phospho-L-serine => L-Serine. O-Phospho-L-serine + H2O <=> L-Serine + Orthophosphate (R00582, EC 3.1.3.3). Catalysed by phosphoserine phosphatase: serB (PFLCHA0_c05600); phosphoserine / homoserine phosphotransferase: PFLCHA0_c18860.

[Reaction sequence 11]
Step 1: Chorismate <=> Prephenate (R01715, EC 5.4.99.5). Catalysed by chorismate mutase: PFLCHA0_c03920; chorismate mutase / prephenate dehydratase: pheA (PFLCHA0_c43840).
Step 2: Prephenate => Phenylpyruvate. Prephenate <=> Phenylpyruvate + H2O + CO2 (R01373, EC 4.2.1.51, 4.2.1.91). Catalysed by cyclohexadienyl dehydratase: pheC (PFLCHA0_c15320); chorismate mutase / prephenate dehydratase: pheA.
Step 3: Phenylpyruvate => L-Phenylalanine. L-Phenylalanine + 2-Oxoglutarate <=> Phenylpyruvate + L-Glutamate (R00694, EC 2.6.1.1, 2.6.1.57, 2.6.1.9). Catalysed by aspartate aminotransferase: PFLCHA0_c21800; aspartate aminotransferase: phhC (PFLCHA0_c16460); histidinol-phosphate aminotransferase: hisC1, hisC2; aromatic-amino-acid transaminase: aspC1 (PFLCHA0_c20940).

[Reaction sequence 12]
Step 1: Chorismate => Prephenate. Reaction R01715 (PFLCHA0_c03920, pheA), as in step 1 of reaction sequence 11.
Step 2: Prephenate => L-Arogenate. Oxaloacetate + L-Arogenate <=> L-Aspartate + Prephenate (R01731, EC 2.6.1.57). Catalysed by aromatic-amino-acid transaminase: aspC1.
Step 3: L-Arogenate => L-Tyrosine. L-Arogenate + NAD+ <=> L-Tyrosine + CO2 + NADH + H+ (R00732, EC 1.3.1.43). Catalysed by cyclohexadieny/prephenate dehydrogenase / 3-phosphoshikimate 1-carboxyvinyltransferase: aroA1.

[Reaction sequence 13]
Step 1: Oxaloacetate + Acetyl-CoA => Citrate. Citrate + CoA <=> Acetyl-CoA + H2O + Oxaloacetate (R00351, EC 2.3.3.1, 2.3.3.5). Catalysed by citrate synthase: gltA (PFLCHA0_c17510); 2-methylcitrate synthase: prpC1 (PFLCHA0_c18930).
Step 2: Citrate => Isocitrate. Citrate <=> cis-Aconitate + H2O (R01325, EC 4.2.1.3). Catalysed by aconitate hydratase 2 / 2-methylisocitrate dehydratase: acnB (PFLCHA0_c26990); aconitate hydratase A / 2-methylisocitrate dehydratase: acnA2 (PFLCHA0_c19830). Then: Isocitrate <=> cis-Aconitate + H2O (R01900, EC 4.2.1.3). Catalysed by aconitate hydratase 2 / 2-methylisocitrate dehydratase: acnB; aconitate hydratase A / 2-methylisocitrate dehydratase: acnA2. Alternatively: Citrate <=> Isocitrate (R01324, EC 4.2.1.3). Catalysed by aconitate hydratase 2 / 2-methylisocitrate dehydratase: acnB; aconitate hydratase A / 2-methylisocitrate dehydratase: acnA2.
Step 3: Isocitrate => 2-Oxoglutarate. Isocitrate + NADP+ <=> Oxalosuccinate + NADPH + H+ (R01899, EC 1.1.1.42). Catalysed by isocitrate dehydrogenase: icd1 (PFLCHA0_c39460), icd2 (PFLCHA0_c39470). Then: Oxalosuccinate <=> 2-Oxoglutarate + CO2 (R00268, EC 1.1.1.42). Catalysed by isocitrate dehydrogenase: icd1, icd2. Alternatively: Isocitrate + NADP+ <=> 2-Oxoglutarate + CO2 + NADPH + H+ (R00267, EC 1.1.1.42). Catalysed by isocitrate dehydrogenase: icd1, icd2.

[Reaction sequence 14]
Step 1: L-Glutamate => L-Glutamyl 5-phosphate. ATP + L-Glutamate <=> ADP + L-Glutamyl 5-phosphate (R00239, EC 2.7.2.11). Catalysed by glutamate 5-kinase: proB (PFLCHA0_c53000).
Step 2: L-Glutamyl 5-phosphate => L-Glutamate 5-semialdehyde. L-Glutamate 5-semialdehyde + Orthophosphate + NADP+ <=> L-Glutamyl 5-phosphate + NADPH + H+ (R03313, EC 1.2.1.41). Catalysed by glutamate-5-semialdehyde dehydrogenase: proA (PFLCHA0_c54260).
Step 3: L-Glutamate 5-semialdehyde => (S)-1-Pyrroline-5-carboxylate. L-Glutamate 5-semialdehyde <=> (S)-1-Pyrroline-5-carboxylate + H2O (R03314). Non-enzymatic.
Step 4: (S)-1-Pyrroline-5-carboxylate => L-Proline. L-Proline + NADP+ <=> (S)-1-Pyrroline-5-carboxylate + NADPH + H+ (R01251, EC 1.5.1.2). Catalysed by pyrroline-5-carboxylate reductase: proC (PFLCHA0_c57930).

[Reaction sequence 15]
Step 1: Carbamoyl phosphate + L-Ornithine => L-Citrulline. Carbamoyl phosphate + L-Ornithine <=> Orthophosphate + L-Citrulline (R01398, EC 2.1.3.3). Catalysed by ornithine carbamoyltransferase: arcB2 (PFLCHA0_c47110), argF (PFLCHA0_c48440).
Step 2: L-Citrulline + L-Aspartate => N-(L-Arginino)succinate. ATP + L-Citrulline + L-Aspartate <=> AMP + Diphosphate + N-(L-Arginino)succinate (R01954, EC 6.3.4.5). Catalysed by argininosuccinate synthase: argG (PFLCHA0_c48340).
Step 3: N-(L-Arginino)succinate => L-Arginine + Fumarate. N-(L-Arginino)succinate <=> Fumarate + L-Arginine (R01086, EC 4.3.2.1). Catalysed by argininosuccinate lyase: argH (PFLCHA0_c59630).

[Reaction sequence 16]
Step 1: Chorismate => Prephenate. Reaction R01715 (PFLCHA0_c03920, pheA), as in step 1 of reaction sequence 11.
Step 2: Prephenate => 3-(4-Hydroxyphenyl)pyruvate. Prephenate + NAD+ <=> 3-(4-Hydroxyphenyl)pyruvate + CO2 + NADH + H+ (R01728, EC 1.3.1.12). Catalysed by cyclohexadieny/prephenate dehydrogenase / 3-phosphoshikimate 1-carboxyvinyltransferase: aroA1.
Step 3: 3-(4-Hydroxyphenyl)pyruvate => L-Tyrosine. L-Tyrosine + 2-Oxoglutarate <=> 3-(4-Hydroxyphenyl)pyruvate + L-Glutamate (R00734, EC 2.6.1.1, 2.6.1.57, 2.6.1.9). Catalysed by aspartate aminotransferase: PFLCHA0_c21800; aspartate aminotransferase: phhC; histidinol-phosphate aminotransferase: hisC1, hisC2; aromatic-amino-acid transaminase: aspC1.

[Reaction sequence 17 (genes listed for only part of it)]
Step 1: Pyruvate => (R)-2-Methylmalate. Reaction R07399. No gene is listed for this step.
Step 2: (R)-2-Methylmalate => 2-Methylmaleate. (R)-2-Methylmalate <=> 2-Methylmaleate + H2O (R03896, EC 4.2.1.35). Catalysed by 3-isopropylmalate/(R)-2-methylmalate dehydratase large subunit: leuC (PFLCHA0_c21100); 3-isopropylmalate/(R)-2-methylmalate dehydratase small subunit: leuD (PFLCHA0_c21110).
Step 3: 2-Methylmaleate => D-erythro-3-Methylmalate. 2-Methylmaleate + H2O <=> D-erythro-3-Methylmalate (R03898, EC 4.2.1.35). Catalysed by 3-isopropylmalate/(R)-2-methylmalate dehydratase large subunit: leuC; 3-isopropylmalate/(R)-2-methylmalate dehydratase small subunit: leuD.
Step 4: D-erythro-3-Methylmalate => 2-Oxobutanoate. 2-Oxobutanoate + CO2 + NADH + H+ <=> D-erythro-3-Methylmalate + NAD+ (R00994, EC 1.1.1.85). Catalysed by 3-isopropylmalate dehydrogenase: leuB (PFLCHA0_c21130).

[Further reactions]
N-Acetyl-L-citrulline => L-Citrulline. N-Acetyl-L-citrulline + H2O <=> Acetate + L-Citrulline (R09107, EC 3.5.1.16). Catalysed by acetylornithine deacetylase: argE1, argE2.
L-Threonine => 2-Oxobutanoate. L-Threonine <=> 2-Oxobutanoate + Ammonia (R00996, EC 4.3.1.19). Catalysed by threonine dehydratase: ilvA1 (PFLCHA0_c31290), tdcB (PFLCHA0_c34740), ilvA2 (PFLCHA0_c58590).
L-Methionine => S-Adenosyl-L-methionine. Orthophosphate + Diphosphate + S-Adenosyl-L-methionine <=> ATP + L-Methionine + H2O (R00177, EC 2.5.1.6). Catalysed by S-adenosylmethionine synthetase: metK (PFLCHA0_c57420).
O-Phospho-L-homoserine => L-Threonine. O-Phospho-L-homoserine + H2O <=> L-Threonine + Orthophosphate (R01466, EC 4.2.3.1). Catalysed by threonine synthase: thrC1 (PFLCHA0_c11240), thrC2 (PFLCHA0_c38650).
D-Fructose 1,6-bisphosphate <=> D-Glyceraldehyde 3-phosphate. D-Fructose 1,6-bisphosphate <=> Glycerone phosphate + D-Glyceraldehyde 3-phosphate (R01068, EC 4.1.2.13). Catalysed by fructose-bisphosphate aldolase, class II: fba (PFLCHA0_c57350).
L-Arogenate => L-Phenylalanine. L-Arogenate <=> L-Phenylalanine + H2O + CO2 (R00691, EC 4.2.1.51, 4.2.1.91). Catalysed by cyclohexadienyl dehydratase: pheC; chorismate mutase / prephenate dehydratase: pheA.
L-Serine => O-Acetyl-L-serine. L-Serine + Acetyl-CoA <=> O-Acetyl-L-serine + CoA (R00586, EC 2.3.1.30). Catalysed by serine O-acetyltransferase: srpH (PFLCHA0_c02520), cysE (PFLCHA0_c49510).
D-Ribose 5-phosphate => 5-Phospho-alpha-D-ribose 1-diphosphate. ATP + D-Ribose 5-phosphate <=> AMP + 5-Phospho-alpha-D-ribose 1-diphosphate (R01049, EC 2.7.6.1). Catalysed by ribose-phosphate pyrophosphokinase: prs (PFLCHA0_c51250).
L-Aspartate 4-semialdehyde => L-2,4-Diaminobutanoate. L-Glutamate + L-Aspartate 4-semialdehyde <=> 2-Oxoglutarate + L-2,4-Diaminobutanoate (R06977, EC 2.6.1.76). Catalysed by diaminobutyrate-2-oxoglutarate transaminase: rhbA (PFLCHA0_c42400), ectB (PFLCHA0_c49640).
Pyruvate => Oxaloacetate. ATP + Pyruvate + HCO3- <=> ADP + Orthophosphate + Oxaloacetate (R00344, EC 6.4.1.1). Catalysed by pyruvate carboxylase subunit A: cfiB (PFLCHA0_c61190); pyruvate carboxylase subunit B: pycB (PFLCHA0_c61180).
3-Methyl-2-oxobutanoic acid => alpha-Isopropylmalate. alpha-Isopropylmalate + CoA <=> Acetyl-CoA + 3-Methyl-2-oxobutanoic acid + H2O (R01213, EC 2.3.3.13). Catalysed by 2-isopropylmalate synthase: leuA1 (PFLCHA0_c41840), leuA2 (PFLCHA0_c49310).
alpha-Isopropylmalate => (2R,3S)-3-Isopropylmalate. (2R,3S)-3-Isopropylmalate <=> alpha-Isopropylmalate (R10170, EC 4.2.1.33). Catalysed by 3-isopropylmalate/(R)-2-methylmalate dehydratase large subunit: leuC; 3-isopropylmalate/(R)-2-methylmalate dehydratase small subunit: leuD.
(2R,3S)-3-Isopropylmalate => 4-Methyl-2-oxopentanoate. (2R,3S)-3-Isopropylmalate + NAD+ <=> 4-Methyl-2-oxopentanoate + CO2 + NADH + H+ (R10052, EC 1.1.1.85). Catalysed by 3-isopropylmalate dehydrogenase: leuB.
L-Aspartate <=> Oxaloacetate. L-Aspartate + 2-Oxoglutarate <=> Oxaloacetate + L-Glutamate (R00355, EC 2.6.1.1). Catalysed by aspartate aminotransferase: PFLCHA0_c21800; aspartate aminotransferase: phhC.
L-Aspartate => L-Asparagine. ATP + L-Aspartate + L-Glutamine + H2O <=> AMP + Diphosphate + L-Asparagine + L-Glutamate (R00578, EC 6.3.5.4). Catalysed by asparagine synthase (glutamine-hydrolysing): asnB (PFLCHA0_c44050).
L-Glutamate => L-Glutamine. ATP + L-Glutamate + Ammonia <=> ADP + Orthophosphate + L-Glutamine (R00253, EC 6.3.1.2). Catalysed by glutamine synthetase: glnA1 (PFLCHA0_c03930), glnA2 (PFLCHA0_c23070), puuA1 (PFLCHA0_c24070), puuA2 (PFLCHA0_c25360), puuA3 (PFLCHA0_c29980), glnA3 (PFLCHA0_c45590), puuA4 (PFLCHA0_c58820), puuA5 (PFLCHA0_c58840).
L-Glutamine => L-Glutamate. 2 L-Glutamate + NADP+ <=> L-Glutamine + 2-Oxoglutarate + NADPH + H+ (R00114, EC 1.4.1.13). Catalysed by glutamate synthase (NADPH) large chain: gltB (PFLCHA0_c04600); glutamate synthase (NADPH) small chain: gltD1 (PFLCHA0_c04610).
L-Threonine <=> Glycine. L-Threonine <=> Glycine + Acetaldehyde (R00751, EC 4.1.2.48). Catalysed by threonine aldolase: ltaE1 (PFLCHA0_c45790), ltaE2 (PFLCHA0_c56840).
Glycine <=> L-Serine. 5,10-Methylenetetrahydrofolate + Glycine + H2O <=> Tetrahydrofolate + L-Serine (R00945, EC 2.1.2.1). Catalysed by glycine hydroxymethyltransferase: glyA1 (PFLCHA0_c50030), glyA2 (PFLCHA0_c53190), glyA3 (PFLCHA0_c56820).
L-Serine => Pyruvate. L-Serine <=> Pyruvate + Ammonia (R00220, EC 4.3.1.17, 4.3.1.19). Catalysed by L-serine dehydratase: sdaA1 (PFLCHA0_c09990), sdaA2 (PFLCHA0_c47170), sdaA3 (PFLCHA0_c57140); threonine dehydratase: ilvA1, tdcB, ilvA2.
L-Ornithine => L-Proline. L-Ornithine <=> L-Proline + Ammonia (R00671, EC 4.3.1.12). Catalysed by ornithine cyclodeaminase: arcB1 (PFLCHA0_c36820).
2-Oxoglutarate <=> L-Glutamate. L-Alanine + 2-Oxoglutarate <=> Pyruvate + L-Glutamate (R00258, EC 2.6.1.2). Catalysed by alanine-synthesizing transaminase: yfbQ (PFLCHA0_c43110).
(S)-1-Pyrroline-5-carboxylate => L-Proline. L-Proline + NAD+ <=> (S)-1-Pyrroline-5-carboxylate + NADH + H+ (R01248, EC 1.5.1.2). Catalysed by pyrroline-5-carboxylate reductase: proC.
L-Phenylalanine => L-Tyrosine. Tetrahydrobiopterin + L-Phenylalanine + Oxygen <=> Dihydrobiopterin + L-Tyrosine + H2O (R01795, EC 1.14.16.1). Catalysed by phenylalanine-4-hydroxylase: phhA (PFLCHA0_c16480).
O-Acetyl-L-serine => S-Sulfo-L-cysteine. O-Acetyl-L-serine + Thiosulfate <=> S-Sulfo-L-cysteine + Acetate (R03132, EC 2.5.1.144). Catalysed by S-sulfo-L-cysteine synthase (O-acetyl-L-serine-dependent): cysM (PFLCHA0_c45210).
L-Histidinol => L-Histidine. L-Histidinol + 2 NAD+ + H2O <=> L-Histidine + 2 NADH + 2 H+ (R01158, EC 1.1.1.23). Catalysed by histidinol dehydrogenase: hisD.
L-Leucine <=> 4-Methyl-2-oxopentanoate. L-Leucine + 2-Oxoglutarate <=> 4-Methyl-2-oxopentanoate + L-Glutamate (R01090, EC 2.6.1.42). Catalysed by branched-chain amino acid aminotransferase: ilvE.

Name of this pathway: Biosynthesis of amino acids - Pseudomonas protegens CHA0
KEGG pathway pprc01230
Class: Pathway map

This map presents a modular architecture of the biosynthesis pathways of twenty amino acids, which may be viewed as consisting of the core part and its extensions. The core part is the KEGG module for conversion of three-carbon compounds from glyceraldehyde-3P to pyruvate, together with the pathways around serine and glycine. This KEGG module is the most conserved one in the KEGG MODULE database and is found in almost all the completely sequenced genomes. The extensions are the pathways containing the reaction modules RM001, RM033, RM032, and RM002 for biosynthesis of branched-chain amino acids (left) and basic amino acids (bottom), and the pathways for biosynthesis of histidine and aromatic amino acids (top right). It is interesting to note that the so-called essential amino acids that cannot be synthesized in human and other organisms generally appear in these extensions. Furthermore, the bottom extension of basic amino acids appears to be most divergent containing multiple pathways for lysine biosynthesis and multiple gene sets for arginine biosynthesis.

[Modules complete in this genome]
Valine/isoleucine biosynthesis, pyruvate => valine / 2-oxobutanoate => isoleucine (M00019)
Serine biosynthesis, glycerate-3P => serine (M00020)
Cysteine biosynthesis, serine => cysteine (M00021)
Shikimate pathway, phosphoenolpyruvate + erythrose-4P => chorismate (M00022)
Tryptophan biosynthesis, chorismate => tryptophan (M00023)
Phenylalanine biosynthesis, chorismate => phenylpyruvate => phenylalanine (M00024)
Histidine biosynthesis, PRPP => histidine (M00026)
Ornithine biosynthesis, glutamate => ornithine (M00028)
Tyrosine biosynthesis, chorismate => arogenate => tyrosine (M00040)
Citrate cycle, first carbon oxidation, oxaloacetate => 2-oxoglutarate (M00010)
Glycolysis, core module involving three-carbon compounds (M00002)
PRPP biosynthesis, ribose-5P => PRPP (M00005)
Pentose phosphate pathway, non-oxidative phase, fructose-6P => ribose-5P (M00007)
Proline biosynthesis, glutamate => proline (M00015)
Lysine biosynthesis, succinyl-DAP pathway, aspartate => lysine (M00016)
Methionine biosynthesis, aspartate => homoserine => methionine (M00017)
Threonine biosynthesis, aspartate => homoserine => threonine (M00018)
Isoleucine biosynthesis, threonine => 2-oxobutanoate => isoleucine (M00570)
Leucine biosynthesis, 2-oxoisovalerate => 2-oxoisocaproate (M00432)
Arginine biosynthesis, ornithine => arginine (M00844)
